One subsystem of iCN718 strain model 470.3349, a genome-scale metabolic model of Acinetobacter baumannii strain 470.3349: 11 reactions and 11 genes.

reaction | equation | compartment | EC | gene rule | PMID
Cystathionine b-lyase | L-Cystathionine + H2O → L-Homocysteine + Ammonium + Pyruvate | cytosol | 4.4.1.8 | ABAYE0405 | -
Methionine synthase | 5-Methyltetrahydrofolate + L-Homocysteine ⇌ H+ + L-Methionine + 5,6,7,8-Tetrahydrofolate | cytosol | 2.1.1.13 | ABAYE2822 | -
Methionyl-tRNA synthetase | ATP C10H12N5O13P3 + L-Methionine + TRNA(Met) → AMP C10H12N5O7P + L-Methionyl-tRNA (Met) + Diphosphate | cytosol | 6.1.1.10 | metG [ABAYE3031] | -
Methionyl-tRNA formyltransferase | 10-Formyltetrahydrofolate + L-Methionyl-tRNA (Met) → N-Formylmethionyl-tRNA + H+ + 5,6,7,8-Tetrahydrofolate | cytosol | 2.1.2.9 | ABAYE0022 | -
Methionine adenosyltransferase | ATP C10H12N5O13P3 + H2O + L-Methionine → S-Adenosyl-L-methionine + Phosphate + Diphosphate | cytosol | 2.5.1.6 | ABAYE2118 | -
MS_1 | H+ + L-Homocysteine + 5 Methyltetrahydropteroyltri L glutamate C25H36N8O12 ⇌ Tetrahydropteroyltri L glutamate C24H34N8O12 + L-Methionine | cytosol | - | glyA [ABAYE1171] | -
O succinylhomoserine lyase  H2S | Hydrogen sulfide + O-Succinyl-L-homoserine ⇌ L-Homocysteine + Succinate | cytosol | 2.5.1.-, 2.5.1.48 | ABAYE1970 | -
O-aceytlhomoserine thiol lyase | O Acetyl L homoserine C6H11NO4 + Hydrogen sulfide ⇌ Acetate + L-Homocysteine | cytosol | - | ABAYE0264 | -
HCYSS2 | O Acetyl L homoserine C6H11NO4 + Reduced thioredoxin + Thiosulfate ⇌ Acetate + H+ + L-Homocysteine + Sulfite + Oxidized thioredoxin | cytosol | - | ABAYE0264 | -
S-adenosylhomocysteine nucleosidase | S-Adenosyl-L-homocysteine + H2O ⇌ Adenine + S-Ribosyl-L-homocysteine | cytosol | 3.2.2.9 | ABAYE3028 or ABAYE3846 | -
Homoserine O trans acetylase | Acetyl-CoA + L-Homoserine ⇌ O Acetyl L homoserine C6H11NO4 + CoA | cytosol | 2.3.1.31 | ABAYE3293 | -

Genes: ABAYE0405, ABAYE2822, metG, ABAYE0022, ABAYE2118, ABAYE3028, ABAYE3846, ABAYE3293, ABAYE1970, ABAYE0264, glyA

Subsystem: Methionine metabolism